1260918.5 (emmamglass/ProbioticsAndWomensHealth): Butirosin and neomycin biosynthesis
Organism: Mycobacterium fragae
4 reactions and 5 genes.
The model file names no subsystems; reactions are grouped by the subsystem or pathway that their identifiers have in BiGG, VMH, KEGG or MetaCyc, so a group may be only a fragment of its pathway.
The model names genes by KEGG entries, such as erz:ER308_20105. These are probably homologs, not this organism's own genes.

1. 6'''-deamino-6'''-hydroxyneomycin C:oxygen oxidoreductase, EC 1.1.3.-, 1.1.3.44
   6'''-Deamino-6'''-hydroxyneomycin C + O2 => 6'''-Deamino-6'''-dehydro-6'''-oxoneomycin C + H2O2  (cytosol)
   Genes: ag:BAD95824

2. Paromamine:Oxygen Oxidoreductase, EC 1.1.3.-, 1.1.3.43
   Paromamine + O2 => 6'-Dehydro-6'-oxoparomamine + H2O2  (cytosol)
   Genes: ag:BAD95824

3. FMNH2:NAD+ oxidoreductase, EC 1.5.1.-, 1.5.1.29, 1.5.1.39
   NAD + FMNH2 <=> NADH + FMN + H+  (cytosol)
   Genes: erz:ER308_20105 or plul:FOB45_04645

4. FMN reductase, EC 1.5.1.-, 1.5.1.29, 1.5.1.38
   NADPH + FMN + H+ <=> NADP + FMNH2  (cytosol)
   Genes: erz:ER308_20105 or mxe:MYXE_10090 or ada:A5CPEGH6_08730

Genes: erz:ER308_20105, plul:FOB45_04645, mxe:MYXE_10090, ada:A5CPEGH6_08730, ag:BAD95824